A KEGG organism pathway
Organism: Clostridium diolis (Prokaryotes > Bacteria > Clostridia > Clostridium)
The steps and any description are KEGG's general ones. This genome's genes are matched to them by orthology.

Reaction sequence 1
Step 1: Acetyl-[acyl-carrier protein] + Malonyl-[acyl-carrier protein] => Acetoacetyl-[acp]. Acetyl-[acyl-carrier protein] + Malonyl-[acyl-carrier protein] <=> Acetoacetyl-[acp] + CO2 + Acyl-carrier protein (R04355, EC 2.3.1.179). Catalysed by 3-oxoacyl-[acyl-carrier-protein] synthase II: fabF (F3K33_05625), fabF (F3K33_20380).
Step 2: Acetoacetyl-[acp] => (3R)-3-Hydroxybutanoyl-[acyl-carrier protein]. (3R)-3-Hydroxybutanoyl-[acyl-carrier protein] + NADP+ <=> Acetoacetyl-[acp] + NADPH + H+ (R04533, EC 1.1.1.100). Catalysed by 3-oxoacyl-[acyl-carrier protein] reductase: fabG (F3K33_05620), F3K33_12265, F3K33_19950.
Step 3: (3R)-3-Hydroxybutanoyl-[acyl-carrier protein] => But-2-enoyl-[acyl-carrier protein]. (3R)-3-Hydroxybutanoyl-[acyl-carrier protein] <=> But-2-enoyl-[acyl-carrier protein] + H2O (R04428, EC 4.2.1.59). Catalysed by 3-hydroxyacyl-[acyl-carrier-protein] dehydratase: fabZ (F3K33_05635).
Step 4: But-2-enoyl-[acyl-carrier protein] => Butyryl-[acp]. Butyryl-[acp] + NAD+ <=> But-2-enoyl-[acyl-carrier protein] + NADH + H+ (R04429, EC 1.3.1.9). Catalysed by enoyl-[acyl-carrier protein] reductase / trans-2-enoyl-CoA reductase (NAD+): F3K33_10410; enoyl-[acyl-carrier protein] reductase II: fabK (F3K33_05610).
Step 5: Butyryl-[acp] + Malonyl-[acyl-carrier protein] => 3-Oxohexanoyl-[acp]. Butyryl-[acp] + Malonyl-[acyl-carrier protein] <=> 3-Oxohexanoyl-[acp] + CO2 + Acyl-carrier protein (R04952, EC 2.3.1.179). Catalysed by 3-oxoacyl-[acyl-carrier-protein] synthase II: fabF.
Step 6: 3-Oxohexanoyl-[acp] => (3R)-3-Hydroxyhexanoyl-[acyl-carrier protein]. (3R)-3-Hydroxyhexanoyl-[acyl-carrier protein] + NADP+ <=> 3-Oxohexanoyl-[acp] + NADPH + H+ (R04953, EC 1.1.1.100). Catalysed by 3-oxoacyl-[acyl-carrier protein] reductase: fabG, F3K33_12265, F3K33_19950.
Step 7: (3R)-3-Hydroxyhexanoyl-[acyl-carrier protein] => trans-Hex-2-enoyl-[acp]. (3R)-3-Hydroxyhexanoyl-[acyl-carrier protein] <=> trans-Hex-2-enoyl-[acp] + H2O (R04954, EC 4.2.1.59). Catalysed by 3-hydroxyacyl-[acyl-carrier-protein] dehydratase: fabZ.
Step 8: trans-Hex-2-enoyl-[acp] => Hexanoyl-[acp]. Hexanoyl-[acp] + NAD+ <=> trans-Hex-2-enoyl-[acp] + NADH + H+ (R04955, EC 1.3.1.9). Catalysed by enoyl-[acyl-carrier protein] reductase / trans-2-enoyl-CoA reductase (NAD+): F3K33_10410; enoyl-[acyl-carrier protein] reductase II: fabK.
Step 9: Hexanoyl-[acp] + Malonyl-[acyl-carrier protein] => 3-Oxooctanoyl-[acp]. Hexanoyl-[acp] + Malonyl-[acyl-carrier protein] <=> 3-Oxooctanoyl-[acp] + CO2 + Acyl-carrier protein (R04957, EC 2.3.1.179). Catalysed by 3-oxoacyl-[acyl-carrier-protein] synthase II: fabF.
Step 10: 3-Oxooctanoyl-[acp] => (3R)-3-Hydroxyoctanoyl-[acyl-carrier protein]. (3R)-3-Hydroxyoctanoyl-[acyl-carrier protein] + NADP+ <=> 3-Oxooctanoyl-[acp] + NADPH + H+ (R04536, EC 1.1.1.100). Catalysed by 3-oxoacyl-[acyl-carrier protein] reductase: fabG, F3K33_12265, F3K33_19950.
Step 11: (3R)-3-Hydroxyoctanoyl-[acyl-carrier protein] => trans-Oct-2-enoyl-[acp]. (3R)-3-Hydroxyoctanoyl-[acyl-carrier protein] <=> trans-Oct-2-enoyl-[acp] + H2O (R04537, EC 4.2.1.59). Catalysed by 3-hydroxyacyl-[acyl-carrier-protein] dehydratase: fabZ.
Step 12: trans-Oct-2-enoyl-[acp] => Octanoyl-[acp]. Octanoyl-[acp] + NAD+ <=> trans-Oct-2-enoyl-[acp] + NADH + H+ (R04958, EC 1.3.1.9). Catalysed by enoyl-[acyl-carrier protein] reductase / trans-2-enoyl-CoA reductase (NAD+): F3K33_10410; enoyl-[acyl-carrier protein] reductase II: fabK.
Step 13: Octanoyl-[acp] + Malonyl-[acyl-carrier protein] => 3-Oxodecanoyl-[acp]. Octanoyl-[acp] + Malonyl-[acyl-carrier protein] <=> 3-Oxodecanoyl-[acp] + CO2 + Acyl-carrier protein (R04960, EC 2.3.1.179). Catalysed by 3-oxoacyl-[acyl-carrier-protein] synthase II: fabF.
Step 14: 3-Oxodecanoyl-[acp] => (3R)-3-Hydroxydecanoyl-[acyl-carrier protein]. (3R)-3-Hydroxydecanoyl-[acyl-carrier protein] + NADP+ <=> 3-Oxodecanoyl-[acp] + NADPH (R04534, EC 1.1.1.100). Catalysed by 3-oxoacyl-[acyl-carrier protein] reductase: fabG, F3K33_12265, F3K33_19950.
Step 15: (3R)-3-Hydroxydecanoyl-[acyl-carrier protein] => trans-Dec-2-enoyl-[acp]. (3R)-3-Hydroxydecanoyl-[acyl-carrier protein] <=> trans-Dec-2-enoyl-[acp] + H2O (R04535, EC 4.2.1.59). Catalysed by 3-hydroxyacyl-[acyl-carrier-protein] dehydratase: fabZ.
Step 16: trans-Dec-2-enoyl-[acp] => Decanoyl-[acp]. Decanoyl-[acp] + NAD+ <=> trans-Dec-2-enoyl-[acp] + NADH + H+ (R04961, EC 1.3.1.9). Catalysed by enoyl-[acyl-carrier protein] reductase / trans-2-enoyl-CoA reductase (NAD+): F3K33_10410; enoyl-[acyl-carrier protein] reductase II: fabK.
Step 17: Decanoyl-[acp] + Malonyl-[acyl-carrier protein] => 3-Oxododecanoyl-[acp]. Decanoyl-[acp] + Malonyl-[acyl-carrier protein] <=> 3-Oxododecanoyl-[acp] + CO2 + Acyl-carrier protein (R04963, EC 2.3.1.179). Catalysed by 3-oxoacyl-[acyl-carrier-protein] synthase II: fabF.
Step 18: 3-Oxododecanoyl-[acp] => (3R)-3-Hydroxydodecanoyl-[acyl-carrier protein]. (3R)-3-Hydroxydodecanoyl-[acyl-carrier protein] + NADP+ <=> 3-Oxododecanoyl-[acp] + NADPH + H+ (R04964, EC 1.1.1.100). Catalysed by 3-oxoacyl-[acyl-carrier protein] reductase: fabG, F3K33_12265, F3K33_19950.
Step 19: (3R)-3-Hydroxydodecanoyl-[acyl-carrier protein] => trans-Dodec-2-enoyl-[acp]. (3R)-3-Hydroxydodecanoyl-[acyl-carrier protein] <=> trans-Dodec-2-enoyl-[acp] + H2O (R04965, EC 4.2.1.59). Catalysed by 3-hydroxyacyl-[acyl-carrier-protein] dehydratase: fabZ.
Step 20: trans-Dodec-2-enoyl-[acp] => Dodecanoyl-[acyl-carrier protein]. Dodecanoyl-[acyl-carrier protein] + NAD+ <=> trans-Dodec-2-enoyl-[acp] + NADH + H+ (R04724, EC 1.3.1.9). Catalysed by enoyl-[acyl-carrier protein] reductase / trans-2-enoyl-CoA reductase (NAD+): F3K33_10410; enoyl-[acyl-carrier protein] reductase II: fabK.
Step 21: Dodecanoyl-[acyl-carrier protein] + Malonyl-[acyl-carrier protein] => 3-Oxotetradecanoyl-[acp]. Dodecanoyl-[acyl-carrier protein] + Malonyl-[acyl-carrier protein] <=> 3-Oxotetradecanoyl-[acp] + CO2 + Acyl-carrier protein (R04726, EC 2.3.1.179). Catalysed by 3-oxoacyl-[acyl-carrier-protein] synthase II: fabF.
Step 22: 3-Oxotetradecanoyl-[acp] => (3R)-3-Hydroxytetradecanoyl-[acyl-carrier protein]. (3R)-3-Hydroxytetradecanoyl-[acyl-carrier protein] + NADP+ <=> 3-Oxotetradecanoyl-[acp] + NADPH + H+ (R04566, EC 1.1.1.100). Catalysed by 3-oxoacyl-[acyl-carrier protein] reductase: fabG, F3K33_12265, F3K33_19950.
Step 23: (3R)-3-Hydroxytetradecanoyl-[acyl-carrier protein] => trans-Tetradec-2-enoyl-[acp]. (3R)-3-Hydroxytetradecanoyl-[acyl-carrier protein] <=> trans-Tetradec-2-enoyl-[acp] + H2O (R04568, EC 4.2.1.59). Catalysed by 3-hydroxyacyl-[acyl-carrier-protein] dehydratase: fabZ.
Step 24: trans-Tetradec-2-enoyl-[acp] => Tetradecanoyl-[acp]. Tetradecanoyl-[acp] + NAD+ <=> trans-Tetradec-2-enoyl-[acp] + NADH + H+ (R04966, EC 1.3.1.9). Catalysed by enoyl-[acyl-carrier protein] reductase / trans-2-enoyl-CoA reductase (NAD+): F3K33_10410; enoyl-[acyl-carrier protein] reductase II: fabK.
Step 25: Tetradecanoyl-[acp] + Malonyl-[acyl-carrier protein] => 3-Oxohexadecanoyl-[acp]. Tetradecanoyl-[acp] + Malonyl-[acyl-carrier protein] <=> 3-Oxohexadecanoyl-[acp] + CO2 + Acyl-carrier protein (R04968, EC 2.3.1.179). Catalysed by 3-oxoacyl-[acyl-carrier-protein] synthase II: fabF.
Step 26: 3-Oxohexadecanoyl-[acp] => (3R)-3-Hydroxypalmitoyl-[acyl-carrier protein]. (3R)-3-Hydroxypalmitoyl-[acyl-carrier protein] + NADP+ <=> 3-Oxohexadecanoyl-[acp] + NADPH + H+ (R04543, EC 1.1.1.100). Catalysed by 3-oxoacyl-[acyl-carrier protein] reductase: fabG, F3K33_12265, F3K33_19950.
Step 27: (3R)-3-Hydroxypalmitoyl-[acyl-carrier protein] => trans-Hexadec-2-enoyl-[acp]. (3R)-3-Hydroxypalmitoyl-[acyl-carrier protein] <=> trans-Hexadec-2-enoyl-[acp] + H2O (R04544, EC 4.2.1.59). Catalysed by 3-hydroxyacyl-[acyl-carrier-protein] dehydratase: fabZ.
Step 28: trans-Hexadec-2-enoyl-[acp] => Hexadecanoyl-[acp]. Hexadecanoyl-[acp] + NAD+ <=> trans-Hexadec-2-enoyl-[acp] + NADH + H+ (R04969, EC 1.3.1.9). Catalysed by enoyl-[acyl-carrier protein] reductase / trans-2-enoyl-CoA reductase (NAD+): F3K33_10410; enoyl-[acyl-carrier protein] reductase II: fabK.

Reaction sequence 2 (genes listed for only part of it)
Step 1: Acetyl-CoA => Malonyl-CoA. ATP + Acetyl-CoA + HCO3- <=> ADP + Orthophosphate + Malonyl-CoA (R00742, EC 6.4.1.2). Catalysed by acetyl-CoA carboxylase, biotin carboxylase subunit: F3K33_05640, accC (F3K33_13905); acetyl-CoA carboxylase carboxyl transferase subunit alpha: F3K33_05650; acetyl-CoA carboxylase carboxyl transferase subunit beta: F3K33_05645.
Step 2: Malonyl-CoA => Malonyl-[acyl-carrier protein]. Malonyl-CoA + Acyl-carrier protein <=> CoA + Malonyl-[acyl-carrier protein] (R01626, EC 2.3.1.39). Catalysed by [acyl-carrier-protein] S-malonyltransferase: fabD (F3K33_05615).
Step 3: From the substrate of step 1: Acetyl-CoA => Acetyl-[acyl-carrier protein]. Reaction R01624. No gene is listed for this step.
Step 4: Acetyl-[acyl-carrier protein] + Malonyl-[acyl-carrier protein] => Acetoacetyl-[acp]. Reaction R04355 (fabF), as in step 1 of reaction sequence 1.
Alternative to steps 3-4: Acetyl-CoA + Malonyl-[acyl-carrier protein] => Acetoacetyl-[acp]. Acetyl-CoA + Malonyl-[acyl-carrier protein] <=> Acetoacetyl-[acp] + CoA + CO2 (R10707, EC 2.3.1.180). Catalysed by 3-oxoacyl-[acyl-carrier-protein] synthase III: F3K33_05605, F3K33_20630.

Further reactions
Hexanoyl-CoA => trans-Hex-2-enoyl-CoA. Hexanoyl-CoA + FAD <=> trans-Hex-2-enoyl-CoA + FADH2 (R04751, EC 1.3.8.1). Catalysed by butyryl-CoA dehydrogenase: F3K33_01625, F3K33_10110.
3-Oxohexanoyl-CoA <=> Butanoyl-CoA + Acetyl-CoA. Acetyl-CoA + Butanoyl-CoA <=> CoA + 3-Oxohexanoyl-CoA (R01177, EC 2.3.1.9). Catalysed by acetyl-CoA C-acetyltransferase: F3K33_02355, F3K33_18480.
Butanoyl-CoA <=> Crotonoyl-CoA. Butanoyl-CoA + FAD <=> FADH2 + Crotonoyl-CoA (R01175, EC 1.3.8.1). Catalysed by butyryl-CoA dehydrogenase: F3K33_01625, F3K33_10110.
Acetoacetyl-CoA <=> Acetyl-CoA. 2 Acetyl-CoA <=> CoA + Acetoacetyl-CoA (R00238, EC 2.3.1.9). Catalysed by acetyl-CoA C-acetyltransferase: F3K33_02355, F3K33_18480.
Hexadecanoic acid => Palmitoyl-CoA. ATP + Hexadecanoic acid + CoA <=> AMP + Palmitoyl-CoA + Diphosphate (R01280, EC 6.2.1.3). Catalysed by long-chain-fatty-acid---CoA ligase: F3K33_10460.
Hexadecanoyl-[acp] => 3-Oxostearoyl-[acp]. Hexadecanoyl-[acp] + Malonyl-[acyl-carrier protein] <=> 3-Oxostearoyl-[acp] + Acyl-carrier protein + CO2 (R07762, EC 2.3.1.179). Catalysed by 3-oxoacyl-[acyl-carrier-protein] synthase II: fabF.
3-Oxostearoyl-[acp] => (3R)-3-Hydroxyoctadecanoyl-[acyl-carrier protein]. 3-Oxostearoyl-[acp] + NADPH + H+ <=> (3R)-3-Hydroxyoctadecanoyl-[acyl-carrier protein] + NADP+ (R07763, EC 1.1.1.100). Catalysed by 3-oxoacyl-[acyl-carrier protein] reductase: fabG, F3K33_12265, F3K33_19950.
(3R)-3-Hydroxyoctadecanoyl-[acyl-carrier protein] => (2E)-Octadecenoyl-[acp]. (3R)-3-Hydroxyoctadecanoyl-[acyl-carrier protein] <=> (2E)-Octadecenoyl-[acp] + H2O (R07764, EC 2.3.1.-, 4.2.1.-). Catalysed by 3-hydroxyacyl-[acyl-carrier-protein] dehydratase: fabZ.
(2E)-Octadecenoyl-[acp] => Octadecanoyl-[acyl-carrier protein]. (2E)-Octadecenoyl-[acp] + NADH + H+ <=> Octadecanoyl-[acyl-carrier protein] + NAD+ (R07765, EC 1.3.1.9). Catalysed by enoyl-[acyl-carrier protein] reductase II: fabK.

This pathway is Fatty acid metabolism - Clostridium diolis.
KEGG pathway cdy01212
Class: Pathway map

Modules complete in this genome
beta-Oxidation, acyl-CoA synthesis (M00086)
Fatty acid biosynthesis, elongation (M00083)
